A KEGG organism pathway
Organism: Halalkalibacter krulwichiae (Prokaryotes > Bacteria > Bacilli > Halalkalibacter)
Projected from a reference pathway through KEGG orthologs, so not all of it need apply to this organism.

Reaction sequence 1:
1. Acetyl-[acyl-carrier protein] + Malonyl-[acyl-carrier protein] => Acetoacetyl-[acp]. Acetyl-[acyl-carrier protein] + Malonyl-[acyl-carrier protein] <=> Acetoacetyl-[acp] + CO2 + Acyl-carrier protein (R04355, EC 2.3.1.179). Catalysed by 3-oxoacyl-[acyl-carrier-protein] synthase II: fabF_1 (BkAM31D_11955), fabF_2 (BkAM31D_17510).
2. Acetoacetyl-[acp] => (3R)-3-Hydroxybutanoyl-[acyl-carrier protein]. (3R)-3-Hydroxybutanoyl-[acyl-carrier protein] + NADP+ <=> Acetoacetyl-[acp] + NADPH + H+ (R04533, EC 1.1.1.100). Catalysed by 3-oxoacyl-[acyl-carrier protein] reductase: fabG_1 (BkAM31D_03620), fabG_3 (BkAM31D_11745), fabG_4 (BkAM31D_14445), fabG_5 (BkAM31D_14940), fabG_6 (BkAM31D_18770), fabG_7 (BkAM31D_22225).
3. (3R)-3-Hydroxybutanoyl-[acyl-carrier protein] => But-2-enoyl-[acyl-carrier protein]. (3R)-3-Hydroxybutanoyl-[acyl-carrier protein] <=> But-2-enoyl-[acyl-carrier protein] + H2O (R04428, EC 4.2.1.59). Catalysed by 3-hydroxyacyl-[acyl-carrier-protein] dehydratase: fabZ (BkAM31D_24280).
4. But-2-enoyl-[acyl-carrier protein] => Butyryl-[acp]. Butyryl-[acp] + NAD+ <=> But-2-enoyl-[acyl-carrier protein] + NADH + H+ (R04429, EC 1.3.1.9). Catalysed by enoyl-[acyl-carrier protein] reductase I: fabI_1 (BkAM31D_17260), fabI_2 (BkAM31D_22300); enoyl-[acyl-carrier protein] reductase II: BkAM31D_02970. Alternatively: Butyryl-[acp] + NADP+ <=> But-2-enoyl-[acyl-carrier protein] + NADPH + H+ (R04430, EC 1.3.1.10). Catalysed by enoyl-[acyl-carrier protein] reductase I: fabI_1, fabI_2.
5. Butyryl-[acp] + Malonyl-[acyl-carrier protein] => 3-Oxohexanoyl-[acp]. Butyryl-[acp] + Malonyl-[acyl-carrier protein] <=> 3-Oxohexanoyl-[acp] + CO2 + Acyl-carrier protein (R04952, EC 2.3.1.179). Catalysed by 3-oxoacyl-[acyl-carrier-protein] synthase II: fabF_1, fabF_2.
6. 3-Oxohexanoyl-[acp] => (3R)-3-Hydroxyhexanoyl-[acyl-carrier protein]. (3R)-3-Hydroxyhexanoyl-[acyl-carrier protein] + NADP+ <=> 3-Oxohexanoyl-[acp] + NADPH + H+ (R04953, EC 1.1.1.100). Catalysed by 3-oxoacyl-[acyl-carrier protein] reductase: fabG_1, fabG_3, fabG_4, fabG_5, fabG_6, fabG_7.
7. (3R)-3-Hydroxyhexanoyl-[acyl-carrier protein] => trans-Hex-2-enoyl-[acp]. (3R)-3-Hydroxyhexanoyl-[acyl-carrier protein] <=> trans-Hex-2-enoyl-[acp] + H2O (R04954, EC 4.2.1.59). Catalysed by 3-hydroxyacyl-[acyl-carrier-protein] dehydratase: fabZ.
8. trans-Hex-2-enoyl-[acp] => Hexanoyl-[acp]. Hexanoyl-[acp] + NAD+ <=> trans-Hex-2-enoyl-[acp] + NADH + H+ (R04955, EC 1.3.1.9). Catalysed by enoyl-[acyl-carrier protein] reductase I: fabI_1, fabI_2; enoyl-[acyl-carrier protein] reductase II: BkAM31D_02970. Alternatively: Hexanoyl-[acp] + NADP+ <=> trans-Hex-2-enoyl-[acp] + NADPH + H+ (R04956, EC 1.3.1.10). Catalysed by enoyl-[acyl-carrier protein] reductase I: fabI_1, fabI_2.
9. Hexanoyl-[acp] + Malonyl-[acyl-carrier protein] => 3-Oxooctanoyl-[acp]. Hexanoyl-[acp] + Malonyl-[acyl-carrier protein] <=> 3-Oxooctanoyl-[acp] + CO2 + Acyl-carrier protein (R04957, EC 2.3.1.179). Catalysed by 3-oxoacyl-[acyl-carrier-protein] synthase II: fabF_1, fabF_2.
10. 3-Oxooctanoyl-[acp] => (3R)-3-Hydroxyoctanoyl-[acyl-carrier protein]. (3R)-3-Hydroxyoctanoyl-[acyl-carrier protein] + NADP+ <=> 3-Oxooctanoyl-[acp] + NADPH + H+ (R04536, EC 1.1.1.100). Catalysed by 3-oxoacyl-[acyl-carrier protein] reductase: fabG_1, fabG_3, fabG_4, fabG_5, fabG_6, fabG_7.
11. (3R)-3-Hydroxyoctanoyl-[acyl-carrier protein] => trans-Oct-2-enoyl-[acp]. (3R)-3-Hydroxyoctanoyl-[acyl-carrier protein] <=> trans-Oct-2-enoyl-[acp] + H2O (R04537, EC 4.2.1.59). Catalysed by 3-hydroxyacyl-[acyl-carrier-protein] dehydratase: fabZ.
12. trans-Oct-2-enoyl-[acp] => Octanoyl-[acp]. Octanoyl-[acp] + NAD+ <=> trans-Oct-2-enoyl-[acp] + NADH + H+ (R04958, EC 1.3.1.9). Catalysed by enoyl-[acyl-carrier protein] reductase I: fabI_1, fabI_2; enoyl-[acyl-carrier protein] reductase II: BkAM31D_02970. Alternatively: Octanoyl-[acp] + NADP+ <=> trans-Oct-2-enoyl-[acp] + NADPH + H+ (R04959, EC 1.3.1.10). Catalysed by enoyl-[acyl-carrier protein] reductase I: fabI_1, fabI_2.
13. Octanoyl-[acp] + Malonyl-[acyl-carrier protein] => 3-Oxodecanoyl-[acp]. Octanoyl-[acp] + Malonyl-[acyl-carrier protein] <=> 3-Oxodecanoyl-[acp] + CO2 + Acyl-carrier protein (R04960, EC 2.3.1.179). Catalysed by 3-oxoacyl-[acyl-carrier-protein] synthase II: fabF_1, fabF_2.
14. 3-Oxodecanoyl-[acp] => (3R)-3-Hydroxydecanoyl-[acyl-carrier protein]. (3R)-3-Hydroxydecanoyl-[acyl-carrier protein] + NADP+ <=> 3-Oxodecanoyl-[acp] + NADPH (R04534, EC 1.1.1.100). Catalysed by 3-oxoacyl-[acyl-carrier protein] reductase: fabG_1, fabG_3, fabG_4, fabG_5, fabG_6, fabG_7.
15. (3R)-3-Hydroxydecanoyl-[acyl-carrier protein] => trans-Dec-2-enoyl-[acp]. (3R)-3-Hydroxydecanoyl-[acyl-carrier protein] <=> trans-Dec-2-enoyl-[acp] + H2O (R04535, EC 4.2.1.59). Catalysed by 3-hydroxyacyl-[acyl-carrier-protein] dehydratase: fabZ.
16. trans-Dec-2-enoyl-[acp] => Decanoyl-[acp]. Decanoyl-[acp] + NAD+ <=> trans-Dec-2-enoyl-[acp] + NADH + H+ (R04961, EC 1.3.1.9). Catalysed by enoyl-[acyl-carrier protein] reductase I: fabI_1, fabI_2; enoyl-[acyl-carrier protein] reductase II: BkAM31D_02970. Alternatively: Decanoyl-[acp] + NADP+ <=> trans-Dec-2-enoyl-[acp] + NADPH + H+ (R04962, EC 1.3.1.10). Catalysed by enoyl-[acyl-carrier protein] reductase I: fabI_1, fabI_2.
17. Decanoyl-[acp] + Malonyl-[acyl-carrier protein] => 3-Oxododecanoyl-[acp]. Decanoyl-[acp] + Malonyl-[acyl-carrier protein] <=> 3-Oxododecanoyl-[acp] + CO2 + Acyl-carrier protein (R04963, EC 2.3.1.179). Catalysed by 3-oxoacyl-[acyl-carrier-protein] synthase II: fabF_1, fabF_2.
18. 3-Oxododecanoyl-[acp] => (3R)-3-Hydroxydodecanoyl-[acyl-carrier protein]. (3R)-3-Hydroxydodecanoyl-[acyl-carrier protein] + NADP+ <=> 3-Oxododecanoyl-[acp] + NADPH + H+ (R04964, EC 1.1.1.100). Catalysed by 3-oxoacyl-[acyl-carrier protein] reductase: fabG_1, fabG_3, fabG_4, fabG_5, fabG_6, fabG_7.
19. (3R)-3-Hydroxydodecanoyl-[acyl-carrier protein] => trans-Dodec-2-enoyl-[acp]. (3R)-3-Hydroxydodecanoyl-[acyl-carrier protein] <=> trans-Dodec-2-enoyl-[acp] + H2O (R04965, EC 4.2.1.59). Catalysed by 3-hydroxyacyl-[acyl-carrier-protein] dehydratase: fabZ.
20. trans-Dodec-2-enoyl-[acp] => Dodecanoyl-[acyl-carrier protein]. Dodecanoyl-[acyl-carrier protein] + NAD+ <=> trans-Dodec-2-enoyl-[acp] + NADH + H+ (R04724, EC 1.3.1.9). Catalysed by enoyl-[acyl-carrier protein] reductase I: fabI_1, fabI_2; enoyl-[acyl-carrier protein] reductase II: BkAM31D_02970. Alternatively: Dodecanoyl-[acyl-carrier protein] + NADP+ <=> trans-Dodec-2-enoyl-[acp] + NADPH + H+ (R04725, EC 1.3.1.10). Catalysed by enoyl-[acyl-carrier protein] reductase I: fabI_1, fabI_2.
21. Dodecanoyl-[acyl-carrier protein] + Malonyl-[acyl-carrier protein] => 3-Oxotetradecanoyl-[acp]. Dodecanoyl-[acyl-carrier protein] + Malonyl-[acyl-carrier protein] <=> 3-Oxotetradecanoyl-[acp] + CO2 + Acyl-carrier protein (R04726, EC 2.3.1.179). Catalysed by 3-oxoacyl-[acyl-carrier-protein] synthase II: fabF_1, fabF_2.
22. 3-Oxotetradecanoyl-[acp] => (3R)-3-Hydroxytetradecanoyl-[acyl-carrier protein]. (3R)-3-Hydroxytetradecanoyl-[acyl-carrier protein] + NADP+ <=> 3-Oxotetradecanoyl-[acp] + NADPH + H+ (R04566, EC 1.1.1.100). Catalysed by 3-oxoacyl-[acyl-carrier protein] reductase: fabG_1, fabG_3, fabG_4, fabG_5, fabG_6, fabG_7.
23. (3R)-3-Hydroxytetradecanoyl-[acyl-carrier protein] => trans-Tetradec-2-enoyl-[acp]. (3R)-3-Hydroxytetradecanoyl-[acyl-carrier protein] <=> trans-Tetradec-2-enoyl-[acp] + H2O (R04568, EC 4.2.1.59). Catalysed by 3-hydroxyacyl-[acyl-carrier-protein] dehydratase: fabZ.
24. trans-Tetradec-2-enoyl-[acp] => Tetradecanoyl-[acp]. Tetradecanoyl-[acp] + NAD+ <=> trans-Tetradec-2-enoyl-[acp] + NADH + H+ (R04966, EC 1.3.1.9). Catalysed by enoyl-[acyl-carrier protein] reductase I: fabI_1, fabI_2; enoyl-[acyl-carrier protein] reductase II: BkAM31D_02970. Alternatively: Tetradecanoyl-[acp] + NADP+ <=> trans-Tetradec-2-enoyl-[acp] + NADPH + H+ (R04967, EC 1.3.1.10). Catalysed by enoyl-[acyl-carrier protein] reductase I: fabI_1, fabI_2.
25. Tetradecanoyl-[acp] + Malonyl-[acyl-carrier protein] => 3-Oxohexadecanoyl-[acp]. Tetradecanoyl-[acp] + Malonyl-[acyl-carrier protein] <=> 3-Oxohexadecanoyl-[acp] + CO2 + Acyl-carrier protein (R04968, EC 2.3.1.179). Catalysed by 3-oxoacyl-[acyl-carrier-protein] synthase II: fabF_1, fabF_2.
26. 3-Oxohexadecanoyl-[acp] => (3R)-3-Hydroxypalmitoyl-[acyl-carrier protein]. (3R)-3-Hydroxypalmitoyl-[acyl-carrier protein] + NADP+ <=> 3-Oxohexadecanoyl-[acp] + NADPH + H+ (R04543, EC 1.1.1.100). Catalysed by 3-oxoacyl-[acyl-carrier protein] reductase: fabG_1, fabG_3, fabG_4, fabG_5, fabG_6, fabG_7.
27. (3R)-3-Hydroxypalmitoyl-[acyl-carrier protein] => trans-Hexadec-2-enoyl-[acp]. (3R)-3-Hydroxypalmitoyl-[acyl-carrier protein] <=> trans-Hexadec-2-enoyl-[acp] + H2O (R04544, EC 4.2.1.59). Catalysed by 3-hydroxyacyl-[acyl-carrier-protein] dehydratase: fabZ.
28. trans-Hexadec-2-enoyl-[acp] => Hexadecanoyl-[acp]. Hexadecanoyl-[acp] + NAD+ <=> trans-Hexadec-2-enoyl-[acp] + NADH + H+ (R04969, EC 1.3.1.9). Catalysed by enoyl-[acyl-carrier protein] reductase I: fabI_1, fabI_2; enoyl-[acyl-carrier protein] reductase II: BkAM31D_02970. Alternatively: Hexadecanoyl-[acp] + NADP+ <=> trans-Hexadec-2-enoyl-[acp] + NADPH + H+ (R04970, EC 1.3.1.10). Catalysed by enoyl-[acyl-carrier protein] reductase I: fabI_1, fabI_2.

Reaction sequence 2 (genes listed for only part of it):
1. Palmitoyl-CoA => trans-Hexadec-2-enoyl-CoA. Palmitoyl-CoA + FAD <=> trans-Hexadec-2-enoyl-CoA + FADH2 (R01279, EC 1.3.8.7). Catalysed by acyl-CoA dehydrogenase: BkAM31D_07570, acdA_2 (BkAM31D_08460), BkAM31D_23465.
2. trans-Hexadec-2-enoyl-CoA <=> (S)-3-Hydroxyhexadecanoyl-CoA. (S)-3-Hydroxyhexadecanoyl-CoA <=> trans-Hexadec-2-enoyl-CoA + H2O (R04738, EC 4.2.1.17). Catalysed by enoyl-CoA hydratase: fadB (BkAM31D_18430).
3. (S)-3-Hydroxyhexadecanoyl-CoA <=> 3-Oxopalmitoyl-CoA. (S)-3-Hydroxyhexadecanoyl-CoA + NAD+ <=> 3-Oxopalmitoyl-CoA + NADH + H+ (R04737, EC 1.1.1.35). Catalysed by 3-hydroxyacyl-CoA dehydrogenase: fadN (BkAM31D_20240).
4. 3-Oxopalmitoyl-CoA <=> Tetradecanoyl-CoA + Acetyl-CoA. Tetradecanoyl-CoA + Acetyl-CoA <=> CoA + 3-Oxopalmitoyl-CoA (R03991, EC 2.3.1.16). Catalysed by acetyl-CoA acyltransferase: fadA (BkAM31D_20235).
5. Tetradecanoyl-CoA => trans-Tetradec-2-enoyl-CoA. Tetradecanoyl-CoA + FAD <=> trans-Tetradec-2-enoyl-CoA + FADH2 (R03990, EC 1.3.8.7). Catalysed by acyl-CoA dehydrogenase: BkAM31D_07570, acdA_2, BkAM31D_23465.
6. trans-Tetradec-2-enoyl-CoA <=> (S)-3-Hydroxytetradecanoyl-CoA. (S)-3-Hydroxytetradecanoyl-CoA <=> trans-Tetradec-2-enoyl-CoA + H2O (R04740, EC 4.2.1.17). Catalysed by enoyl-CoA hydratase: fadB.
7. (S)-3-Hydroxytetradecanoyl-CoA <=> 3-Oxotetradecanoyl-CoA. (S)-3-Hydroxytetradecanoyl-CoA + NAD+ <=> 3-Oxotetradecanoyl-CoA + NADH (R04739, EC 1.1.1.35). Catalysed by 3-hydroxyacyl-CoA dehydrogenase: fadN.
8. 3-Oxotetradecanoyl-CoA <=> Lauroyl-CoA + Acetyl-CoA. Lauroyl-CoA + Acetyl-CoA <=> CoA + 3-Oxotetradecanoyl-CoA (R03858, EC 2.3.1.16). Catalysed by acetyl-CoA acyltransferase: fadA.
9. Lauroyl-CoA => 2-trans-Dodecenoyl-CoA. Lauroyl-CoA + FAD <=> 2-trans-Dodecenoyl-CoA + FADH2 (R03857, EC 1.3.8.7). Catalysed by acyl-CoA dehydrogenase: BkAM31D_07570, acdA_2, BkAM31D_23465.
10. 2-trans-Dodecenoyl-CoA <=> (S)-3-Hydroxydodecanoyl-CoA. (S)-3-Hydroxydodecanoyl-CoA <=> 2-trans-Dodecenoyl-CoA + H2O (R04170, EC 4.2.1.17). Catalysed by enoyl-CoA hydratase: fadB.
11. (S)-3-Hydroxydodecanoyl-CoA <=> 3-Oxododecanoyl-CoA. (S)-3-Hydroxydodecanoyl-CoA + NAD+ <=> 3-Oxododecanoyl-CoA + NADH + H+ (R04741, EC 1.1.1.35). Catalysed by 3-hydroxyacyl-CoA dehydrogenase: fadN.
12. 3-Oxododecanoyl-CoA <=> Decanoyl-CoA + Acetyl-CoA. Decanoyl-CoA + Acetyl-CoA <=> CoA + 3-Oxododecanoyl-CoA (R04742, EC 2.3.1.16). Catalysed by acetyl-CoA acyltransferase: fadA.
13. Decanoyl-CoA => trans-Dec-2-enoyl-CoA. Decanoyl-CoA + FAD <=> trans-Dec-2-enoyl-CoA + FADH2 (R04754, EC 1.3.8.7). Catalysed by acyl-CoA dehydrogenase: BkAM31D_07570, acdA_2, BkAM31D_23465.
14. trans-Dec-2-enoyl-CoA <=> (S)-Hydroxydecanoyl-CoA. (S)-Hydroxydecanoyl-CoA <=> trans-Dec-2-enoyl-CoA + H2O (R04744, EC 4.2.1.17). Catalysed by enoyl-CoA hydratase: fadB.
15. (S)-Hydroxydecanoyl-CoA <=> 3-Oxodecanoyl-CoA. (S)-Hydroxydecanoyl-CoA + NAD+ <=> 3-Oxodecanoyl-CoA + NADH + H+ (R04743, EC 1.1.1.35). Catalysed by 3-hydroxyacyl-CoA dehydrogenase: fadN.
16. 3-Oxodecanoyl-CoA <=> Octanoyl-CoA + Acetyl-CoA. Octanoyl-CoA + Acetyl-CoA <=> CoA + 3-Oxodecanoyl-CoA (R03778, EC 2.3.1.16). Catalysed by acetyl-CoA acyltransferase: fadA.
17. Octanoyl-CoA => trans-Oct-2-enoyl-CoA. Octanoyl-CoA + FAD <=> trans-Oct-2-enoyl-CoA + FADH2 (R03777, EC 1.3.8.7). Catalysed by acyl-CoA dehydrogenase: BkAM31D_07570, acdA_2, BkAM31D_23465.
18. trans-Oct-2-enoyl-CoA <=> (S)-3-Hydroxyoctanoyl-CoA. (S)-3-Hydroxyoctanoyl-CoA <=> trans-Oct-2-enoyl-CoA + H2O (R04746, EC 4.2.1.17). Catalysed by enoyl-CoA hydratase: fadB.
19. (S)-3-Hydroxyoctanoyl-CoA <=> 3-Oxooctanoyl-CoA. (S)-3-Hydroxyoctanoyl-CoA + NAD+ <=> 3-Oxooctanoyl-CoA + NADH + H+ (R04745, EC 1.1.1.35). Catalysed by 3-hydroxyacyl-CoA dehydrogenase: fadN.
20. 3-Oxooctanoyl-CoA <=> Hexanoyl-CoA + Acetyl-CoA. Hexanoyl-CoA + Acetyl-CoA <=> CoA + 3-Oxooctanoyl-CoA (R04747, EC 2.3.1.16). Catalysed by acetyl-CoA acyltransferase: fadA.
21. Hexanoyl-CoA => trans-Hex-2-enoyl-CoA. Hexanoyl-CoA + FAD <=> trans-Hex-2-enoyl-CoA + FADH2 (R04751, EC 1.3.8.1, 1.3.8.7). Catalysed by butyryl-CoA dehydrogenase: acdA_3 (BkAM31D_24650); acyl-CoA dehydrogenase: BkAM31D_07570, acdA_2, BkAM31D_23465.
22. trans-Hex-2-enoyl-CoA <=> (S)-Hydroxyhexanoyl-CoA. Reaction R04749. No gene is listed for this step.
23. (S)-Hydroxyhexanoyl-CoA <=> 3-Oxohexanoyl-CoA. (S)-Hydroxyhexanoyl-CoA + NAD+ <=> 3-Oxohexanoyl-CoA + NADH + H+ (R04748, EC 1.1.1.35). Catalysed by 3-hydroxyacyl-CoA dehydrogenase: fadN.
24. 3-Oxohexanoyl-CoA <=> Butanoyl-CoA + Acetyl-CoA. Acetyl-CoA + Butanoyl-CoA <=> CoA + 3-Oxohexanoyl-CoA (R01177, EC 2.3.1.16, 2.3.1.9). Catalysed by acetyl-CoA C-acetyltransferase: BkAM31D_08730, thlA_1 (BkAM31D_08975), thlA_2 (BkAM31D_16410), thlA_3 (BkAM31D_23385), mmgA (BkAM31D_24665); acetyl-CoA acyltransferase: fadA.
25. Butanoyl-CoA <=> Crotonoyl-CoA. Butanoyl-CoA + FAD <=> FADH2 + Crotonoyl-CoA (R01175, EC 1.3.8.1, 1.3.8.7). Catalysed by butyryl-CoA dehydrogenase: acdA_3; acyl-CoA dehydrogenase: BkAM31D_07570, acdA_2, BkAM31D_23465.
26. Crotonoyl-CoA <=> (S)-3-Hydroxybutanoyl-CoA. (S)-3-Hydroxybutanoyl-CoA <=> Crotonoyl-CoA + H2O (R03026, EC 4.2.1.17). Catalysed by enoyl-CoA hydratase: fadB.
27. (S)-3-Hydroxybutanoyl-CoA <=> Acetoacetyl-CoA. (S)-3-Hydroxybutanoyl-CoA + NAD+ <=> Acetoacetyl-CoA + NADH + H+ (R01975, EC 1.1.1.35). Catalysed by 3-hydroxyacyl-CoA dehydrogenase: fadN.
28. Acetoacetyl-CoA <=> Acetyl-CoA. 2 Acetyl-CoA <=> CoA + Acetoacetyl-CoA (R00238, EC 2.3.1.16, 2.3.1.9). Catalysed by acetyl-CoA C-acetyltransferase: BkAM31D_08730, thlA_1, thlA_2, thlA_3, mmgA; acetyl-CoA acyltransferase: fadA.

Reaction sequence 3 (genes listed for only part of it):
1. Acetyl-CoA => Malonyl-CoA. ATP + Acetyl-CoA + HCO3- <=> ADP + Orthophosphate + Malonyl-CoA (R00742, EC 6.4.1.2). Catalysed by acetyl-CoA carboxylase, biotin carboxylase subunit: cfiB_1 (BkAM31D_04320), accC (BkAM31D_16900); acetyl-CoA carboxylase biotin carboxyl carrier protein: yngHB (BkAM31D_04325), accB (BkAM31D_16905).
2. Malonyl-CoA => Malonyl-[acyl-carrier protein]. Malonyl-CoA + Acyl-carrier protein <=> CoA + Malonyl-[acyl-carrier protein] (R01626, EC 2.3.1.39). Catalysed by [acyl-carrier-protein] S-malonyltransferase: fabD_2 (BkAM31D_14945).
3. From the substrate of step 1: Acetyl-CoA => Acetyl-[acyl-carrier protein]. Reaction R01624. No gene is listed for this step.
4. Acetyl-[acyl-carrier protein] + Malonyl-[acyl-carrier protein] => Acetoacetyl-[acp]. Reaction R04355 (fabF_1, fabF_2), as in step 1 of reaction sequence 1.
- Alternative to steps 3-4: Acetyl-CoA + Malonyl-[acyl-carrier protein] => Acetoacetyl-[acp]. Acetyl-CoA + Malonyl-[acyl-carrier protein] <=> Acetoacetyl-[acp] + CoA + CO2 (R10707, EC 2.3.1.180). Catalysed by 3-oxoacyl-[acyl-carrier-protein] synthase III: fabH (BkAM31D_03040), fabHA_1 (BkAM31D_11950), fabHA_2 (BkAM31D_17515).

Further reactions:
- Hexadecanoic acid => Palmitoyl-CoA. ATP + Hexadecanoic acid + CoA <=> AMP + Palmitoyl-CoA + Diphosphate (R01280, EC 6.2.1.3). Catalysed by long-chain-fatty-acid---CoA ligase: fadD_1 (BkAM31D_18440), fadD_2 (BkAM31D_18450).
- Hexadecanoyl-[acp] => 3-Oxostearoyl-[acp]. Hexadecanoyl-[acp] + Malonyl-[acyl-carrier protein] <=> 3-Oxostearoyl-[acp] + Acyl-carrier protein + CO2 (R07762, EC 2.3.1.179). Catalysed by 3-oxoacyl-[acyl-carrier-protein] synthase II: fabF_1, fabF_2.
- 3-Oxostearoyl-[acp] => (3R)-3-Hydroxyoctadecanoyl-[acyl-carrier protein]. 3-Oxostearoyl-[acp] + NADPH + H+ <=> (3R)-3-Hydroxyoctadecanoyl-[acyl-carrier protein] + NADP+ (R07763, EC 1.1.1.100). Catalysed by 3-oxoacyl-[acyl-carrier protein] reductase: fabG_1, fabG_3, fabG_4, fabG_5, fabG_6, fabG_7.
- (3R)-3-Hydroxyoctadecanoyl-[acyl-carrier protein] => (2E)-Octadecenoyl-[acp]. (3R)-3-Hydroxyoctadecanoyl-[acyl-carrier protein] <=> (2E)-Octadecenoyl-[acp] + H2O (R07764, EC 2.3.1.-, 4.2.1.-). Catalysed by 3-hydroxyacyl-[acyl-carrier-protein] dehydratase: fabZ.
- (2E)-Octadecenoyl-[acp] => Octadecanoyl-[acyl-carrier protein]. (2E)-Octadecenoyl-[acp] + NADH + H+ <=> Octadecanoyl-[acyl-carrier protein] + NAD+ (R07765, EC 1.3.1.9). Catalysed by enoyl-[acyl-carrier protein] reductase I: fabI_1, fabI_2; enoyl-[acyl-carrier protein] reductase II: BkAM31D_02970.

The pathway described above: Fatty acid metabolism - Halalkalibacter krulwichiae
KEGG pathway bkw01212
Class: Pathway map

Modules complete in this genome:
- beta-Oxidation, acyl-CoA synthesis (M00086)
- Fatty acid biosynthesis, elongation (M00083)
- beta-Oxidation (M00087)
